Pathway: DNA replication - Variovorax sp. YR566
KEGG pathway vay03030
Organism: Variovorax sp. YR566 (Prokaryotes > Bacteria > Betaproteobacteria > Variovorax)
Projected from a reference pathway through KEGG orthologs, so not all of it need apply to this organism.
Only part of this genome's gene assignments is listed here.
Class: Genetic Information Processing > Replication and repair

Genes:
dnaN (ACTG4X_00770): DNA polymerase III subunit beta [K02338; EC 2.7.7.7]
rnhB (ACTG4X_19450): ribonuclease HII [K03470; EC 3.1.26.4]
